One subsystem of SRR22360817_bin.7 (ParkinsonLab/Chicken_microbiome), a genome-scale metabolic model of an organism or community that the file does not name: 17 reactions and 3 genes.

reaction | equation | compartment | EC | gene rule | PMID
Ethanol:NAD+ oxidoreductase | NAD + Ethanol <=> H+ + NADH + Acetaldehyde | cytosol | 1.1.1.1 | k141_199222_1696_560 | -
Glycerol:NAD+ oxidoreductase | NAD + Glycerol <=> H+ + NADH + D-Glyceraldehyde | cytosol | 1.1.1.21, 1.1.1.139 | k141_10558_1129_149 or k141_199222_1696_560 | -
Retinol:NAD+ oxidoreductase | NAD + Retinol <=> H+ + NADH + Retinal | cytosol | 1.1.1.1 | k141_199222_1696_560 | -
Propane-1,3-diol:NAD+ 1-oxidoreductase | H+ + NADH + Propanal <=> NAD + Optal | cytosol | 1.1.1.202 | k141_199222_1696_572 | -
Phenylethylalcohol:NAD+ oxidoreductase | NAD + 2-phenylethanol <=> H+ + NADH + alpha-Tolualdehyde | cytosol | 1.1.1.1 | k141_199222_1696_560 | -
4-Hydroxyphenylethanol:NAD+ oxidoreductase | NAD + Tyrosol <=> H+ + NADH + 4-Hydroxyphenylacetaldehyde | cytosol | 1.1.1.1 | k141_199222_1696_560 | -
rxn03282 | NAD + 5beta-Cholestane-3alpha,7alpha,26-triol <=> H+ + NADH + 3alpha,7alpha-Dihydroxy-5beta-cholestan-26-al | cytosol | 1.1.1.1 | k141_199222_1696_560 | -
3,4-Dihydroxyphenylethyleneglycol:NAD+ oxidoreductase | NAD + 3,4-Dihydroxyphenylethyleneglycol <=> H+ + NADH + 3,4-Dihydroxymandelaldehyde | cytosol | 1.1.1.1 | k141_199222_1696_560 | -
3-Methylbutanol:NAD(P) oxidoreductase | NAD + Isoamyl alcohol <=> H+ + NADH + 3-Methylbutanal | cytosol | 1.1.1.1 | k141_199222_1696_560 | -
1-hydroxymethylnaphthalene:NAD+ oxidoreductase | NAD + 1-Naphthalenemethanol <=> H+ + NADH + 1-Naphthaldehyde | cytosol | 1.1.1.1 | k141_199222_1696_560 | -
(2-naphthyl)methanol:NAD+ oxidoreductase | NAD + (2-Naphthyl)methanol <=> H+ + NADH + 2-Naphthaldehyde | cytosol | 1.1.1.1 | k141_199222_1696_560 | -
Trichloroethanol:NAD+ oxidoreductase | H+ + NADH + Chloral hydrate => H2O + NAD + Trichloroethanol | cytosol | 1.1.1.1 | k141_199222_1696_560 | -
alcophosphamide:NAD+ oxidoreductase | H+ + NADH + Aldophosphamide <=> NAD + Alcophosphamide | cytosol | 1.1.1.1 | k141_199222_1696_560 | -
2-phenyl-1,3-propanediol monocarbamate:NAD+ oxidoreductase | NAD + 2-Phenyl-1,3-propanediol monocarbamate <=> H+ + NADH + 3-Carbamoyl-2-phenylpropionaldehyde | cytosol | 1.1.1.1 | k141_199222_1696_560 | -
4-hydroxy-5-phenyltetrahydro-1,3-oxazin-2-one:NAD+ oxidoreductase | NAD + 4-Hydroxy-5-phenyltetrahydro-1,3-oxazin-2-one <=> H+ + NADH + 5-Phenyl-1,3-oxazinane-2,4-dione | cytosol | 1.1.1.1 | k141_199222_1696_560 | -
trans-3-Chloro-2-propene-1-ol:NAD+ oxidoreductase | NAD + trans-3-Chloro-2-propene-1-ol <=> H+ + NADH + 3-Chloroallyl aldehyde | cytosol | 1.1.1.1 | k141_199222_1696_560 | -
cis-3-Chloro-2-propene-1-ol:NAD+ oxidoreductase | NAD + cis-3-Chloro-2-propene-1-ol <=> H+ + NADH + cis-3-Chloroallyl aldehyde | cytosol | 1.1.1.1 | k141_199222_1696_560 | -

Genes: k141_199222_1696_560, k141_10558_1129_149, k141_199222_1696_572

Subsystem: L-valine degradation II